AGORA2 Staphylococcus aureus VH221: Pyruvate metabolism
Organism: Staphylococcus aureus VH221
22 reactions and 26 genes.

reaction | equation | compartment | EC | gene rule | PMID
aldehyde dehydrogenase (aminoacetaldehyde, nad[c]) | Aminoacetaldehyde + Water + Nicotinamide adenine dinucleotide <-> Glycine + 2 proton + Nicotinamide adenine dinucleotide - reduced | cytosol | 1.2.1.3 | G351_RS0107030 or G351_RS0109505 | -
acetoin dehydrogenase | (R)-Acetoin + Nicotinamide adenine dinucleotide -> Diacetyl + proton + Nicotinamide adenine dinucleotide - reduced | cytosol | 1.1.1.5 | G351_RS0112140 | -
2-Oxogluterate synthase | Carbon dioxide + Nicotinamide adenine dinucleotide - reduced + Succinyl-CoA -> 2-Oxoglutarate + Coenzyme A + Nicotinamide adenine dinucleotide | cytosol | 1.2.4.2, 1.8.1.4, 2.3.1.61 | G351_RS0100805 or G351_RS0100810 | -
alcohol dehydrogenase (glycerol) | D-Glyceraldehyde + proton + Nicotinamide adenine dinucleotide - reduced <-> Glycerol + Nicotinamide adenine dinucleotide | cytosol | 1.1.1.1 | G351_RS0113210 or G351_RS0110630 | -
Dihydroxyacetone phosphotransferase | glycerone + Phosphoenolpyruvate -> Dihydroxyacetone phosphate + Pyruvate | cytosol | 2.7.1.121 | G351_RS0105350 or G351_RS0105350 or G351_RS0105355 or G351_RS0105360 | -
D-Lactate Dehydrogenase | D-lactate + Nicotinamide adenine dinucleotide <-> proton + Nicotinamide adenine dinucleotide - reduced + Pyruvate | cytosol | 1.1.1.28 | G351_RS0106815 or G351_RS0108160 | -
pyruvate formate lyase | Coenzyme A + Pyruvate -> Acetyl-CoA + Formate | cytosol | 2.3.1.54 | G351_RS0104115 or G351_RS0104120 | -
acetaldehyde dehydrogenase (acetylating) | Acetaldehyde + Coenzyme A + Nicotinamide adenine dinucleotide <-> Acetyl-CoA + proton + Nicotinamide adenine dinucleotide - reduced | cytosol | 1.2.1.10 | G351_RS0113210 | -
Acetyl-CoA:carbon-dioxide ligase (ADP-forming) | Acetyl-CoA + Carboxybiotin-carboxyl-carrier protein -> Holocarboxylase (biotin covalent bound to Lys residue of apoC) + Malonyl-CoA | cytosol | 6.4.1.2 | G351_RS0100445 and G351_RS0100450 | -
phosphotransacetylase | Acetyl-CoA + hydrogenphosphate <-> Acetyl phosphate + Coenzyme A | cytosol | 2.3.1.8 | G351_RS0110730 | -
acetate kinase | Acetate + ATP <-> Acetyl phosphate + ADP | cytosol | 2.7.2.1 | G351_RS0100390 | -
acylphosphatase (2) | Acetyl phosphate + Water -> Acetate + proton + hydrogenphosphate | cytosol | 3.6.1.7 | G351_RS0100850 | -
pyruvate oxidase | Water + Pyruvate + Ubiquinone-8 -> Acetate + Carbon dioxide + Ubiquinol-8 | cytosol | 1.2.2.2 | G351_RS0108055 or G351_RS0108055 | -
pyruvate decarboxylase | proton + Pyruvate -> Acetaldehyde + Carbon dioxide | cytosol | 4.1.1.1 | G351_RS0103955 | -
Hydroxyacylglutathione Hydrolase | Water + (R)-S-lactoylglutathionate(1-) -> Reduced glutathione + proton + D-lactate | cytosol | 3.1.2.6 | G351_RS0102985 | -
D-Lactate dehydrogenase irreversible | 2 Ferricytochrome c + D-lactate -> 2 Ferrocytochrome C + 2 proton + Pyruvate | cytosol | 1.1.2.4, 1.1.2.5 | G351_RS0106815 or G351_RS0108160 | -
D-lactate dehydrogenase | D-lactate + Ubiquinone-8 -> Pyruvate + Ubiquinol-8 | cytosol | 1.1.2.4 | G351_RS0106815 or G351_RS0108160 | -
Lactaldehyde Dehydrogenase | Water + (S)-lactaldehyde + Nicotinamide adenine dinucleotide -> 2 proton + L-lactate + Nicotinamide adenine dinucleotide - reduced | cytosol | 1.2.1.22 | G351_RS0113305 | -
L-Lactate dehydrogenase, irreversible | 2 Ferricytochrome c + L-lactate -> 2 Ferrocytochrome C + 2 proton + Pyruvate | cytosol | - | G351_RS0104210 or G351_RS0113470 | -
L-Lactate dehydrogenase (ubiquinone) | L-lactate + Ubiquinone-8 -> Pyruvate + Ubiquinol-8 | cytosol | 1.1.2.3 | G351_RS0104210 or G351_RS0113470 | -
L-Lactate dehydrogenase (menaquinone) | L-lactate + Menaquinone 8 -> Menaquinol 8 + Pyruvate | cytosol | 1.1.2.3 | G351_RS0104210 or G351_RS0113470 | -
Malic Enzyme (NADP) | L-malate + Nicotinamide adenine dinucleotide phosphate -> Carbon dioxide + Nicotinamide adenine dinucleotide phosphate - reduced + Pyruvate | cytosol | 1.1.1.40 | G351_RS0100440 | -